One subsystem of AGORA2 Streptococcus agalactiae FSL S3 222, a genome-scale metabolic model of Streptococcus agalactiae FSL S3 222, version 2.01: 4 reactions and 6 genes.

1. Adenine Phosphoribosyltransferase, EC 2.4.2.7, 2.4.2.8
   Adenine + 5-Phospho-alpha-D-ribose 1-diphosphate -> AMP + Diphosphate  (cytosol)
   Genes: WP_000365345.1 or SAG0020_RS0102780

2. Guanine Phosphoribosyltransferase, EC 2.4.2.22, 2.4.2.7, 2.4.2.8
   Guanine + 5-Phospho-alpha-D-ribose 1-diphosphate -> GMP + Diphosphate  (cytosol)
   Genes: SAG0020_RS0101960

3. Hypoxanthine Phosphoribosyltransferase (Hypoxanthine), EC 2.4.2.8
   Hypoxanthine + 5-Phospho-alpha-D-ribose 1-diphosphate -> IMP + Diphosphate  (cytosol)
   Genes: SAG0020_RS0101960

4. uracil phosphoribosyltransferase, EC 2.4.2.9
   5-Phospho-alpha-D-ribose 1-diphosphate + uracil -> Diphosphate + UMP  (cytosol)
   Genes: (SAG0020_RS0104730 or SAG0020_RS0104310 or upp [WP_000514490.1]) and SAG0020_RS0104730

Genes: WP_000365345.1, SAG0020_RS0102780, SAG0020_RS0101960, SAG0020_RS0104730, SAG0020_RS0104310, upp

Subsystem: Nucleotide salvage pathway